Cardiolipin Biosynthesis CL(16:1(9Z)/18:4(6Z,9Z,12Z,15Z)/18:1(9Z)/18:4(6Z,9Z,12Z,15Z)) (SMP0284781)

Organism: Mus musculus
Category: Metabolite Pathway / Metabolic

Description:
Cardiolipin (CL) is an important component of the inner mitochondrial membrane where it constitutes about 20% of the total lipid composition. It is essential for the optimal function of numerous enzymes that are involved in mitochondrial energy metabolism (Wikipedia). Cardiolipin biosynthesis occurs mainly in the mitochondria, but there also exists an alternative synthesis route for CDP-diacylglycerol that takes place in the endoplasmic reticulum. This second route may supplement this pathway. All membrane-localized enzymes are coloured dark green in the image. First, dihydroxyacetone phosphate (or glycerone phosphate) from glycolysis is used by the cytosolic enzyme glycerol-3-phosphate dehydrogenase [NAD(+)] to synthesize sn-glycerol 3-phosphate. Second, the mitochondrial outer membrane enzyme glycerol-3-phosphate acyltransferase esterifies an acyl-group to the sn-1 position of sn-glycerol 3-phosphate to form 1-acyl-sn-glycerol 3-phosphate (lysophosphatidic acid or LPA). Third, the enzyme 1-acyl-sn-glycerol-3-phosphate acyltransferase converts LPA into phosphatidic acid (PA or 1,2-diacyl-sn-glycerol 3-phosphate) by esterifying an acyl-group to the sn-2 position of the glycerol backbone. PA is then transferred to the inner mitochondrial membrane to continue cardiolipin synthesis. Fourth, magnesium-dependent phosphatidate cytidylyltransferase catalyzes the conversion of PA into CDP-diacylglycerol. Fifth, CDP-diacylglycerol--glycerol-3-phosphate 3-phosphatidyltransferase synthesizes phosphatidylglycerophosphate (PGP). Sixth, phosphatidylglycerophosphatase and protein-tyrosine phosphatase dephosphorylates PGP to form phosphatidylglycerol (PG). Last, cardiolipin synthase catalyzes the synthesis of cardiolipin by transferring a phosphatidyl group from a second CDP-diacylglycerol to PG. It requires a divalent metal cation cofactor.

References:
PMID 3027100, PMID 3755721, PMID 3015943, PMID 1721057, PMID 16682971, PMID 16141072